Path2Models BMID000000140495: Pentose and glucuronate interconversions
Organism: Synechococcus sp. (strain ATCC 27144 / PCC 6301 / SAUG 1402/1)
4 reactions and 6 genes.
The model assigns no subsystems; reactions are grouped by the KEGG pathway of their KEGG reaction, so a group may be only a fragment of its pathway. Arrows are two-way because the pipeline did not curate directions.

1. D-Ribulose-5-phosphate 3-epimerase, EC 5.1.3.1
   D-xylulose 5-phosphate(2-) <-> D-ribulose 5-phosphate(2-)  (intracellular)
   Genes: syc0920_c or MetaCyc_GCDQ_937_MONOMER

2. UDP-glucose:NAD+ 6-oxidoreductase, EC 1.1.1.22
   H2O + UDP-D-glucose(2-) + 2 NAD(+) <-> 3 H(+) + 2 NADH(2-) + UDP-alpha-D-glucuronate(3-)  (intracellular)
   Genes: syc0570_d or MetaCyc_GCDQ_580_MONOMER

3. 2,5-dioxopentanoate:NADP+ 5-oxidoreductase, EC 1.2.1.-, 1.2.1.26, 1.2.1.3
   H2O + NADP(+) + 2,5-dioxopentanoate <-> 2 H(+) + 2-oxoglutarate + NADPH  (intracellular)
   Genes: syc1030_d

4. UTP:alpha-D-glucose-1-phosphate uridylyltransferase, EC 2.7.7.9
   H(+) + diphosphate(3-) + UDP-D-glucose(2-) <-> H(+) + UTP (3-) + alpha-D-glucose 1-phosphate(2-)  (intracellular)
   Genes: MetaCyc_GCDQ_2178_MONOMER

Genes: syc0920_c, MetaCyc_GCDQ_937_MONOMER, syc0570_d, MetaCyc_GCDQ_580_MONOMER, syc1030_d, MetaCyc_GCDQ_2178_MONOMER